A KEGG organism pathway
Organism: Staphylococcus haemolyticus Sh29/312/L2 (Prokaryotes > Bacteria > Bacilli > Staphylococcus)
Genes are placed on KEGG's reference pathway by orthology. The organism may not use every step.

[Genes]
- secF (ShL2_01166): RND superfamily resistance-nodulation-cell division protein:proton (H+) antiporter [K12257]
- secE (ShL2_02260): preprotein translocase subunit SecE [K03073]
- secG (ShL2_01960): preprotein translocase subunit SecG [K03075]
- secY_2 (ShL2_00721): Sec family Type I general secretory pathway preprotein translocase SecY_1 [K03076]
- secY_1 (ShL2_00246): preprotein translocase subunit SecY [K03076]
- yajC (ShL2_01165): Sec family Type I general secretory pathway preprotein translocase subunit YajC [K03210]
- oxaI_2 (ShL2_00835): OxaI/YidC membrane insertion protein [K03217]
- oxaI_1 (ShL2_00518): OxaI/YidC membrane insertion protein [K03217]
- secA2 (ShL2_00249): Sec family Type I general secretory pathway protein SecA [K03070; EC 7.4.2.8]
- secA (ShL2_01991): Sec family Type I general secretory pathway preprotein translocase subunit SecA [K03070; EC 7.4.2.8]
- ftsY (ShL2_01611): cell division protein FtsY [K03110]
- ShL2_01609: signal recognition particle protein [K03106; EC 3.6.5.4]
- tatA (ShL2_00587): twin-arginine translocation protein, TatA/E family subunit [K03116]
- tatC_1 (ShL2_00586): Sec-independent periplasmic protein translocase [K03118]

Name of this pathway: Bacterial secretion system - Staphylococcus haemolyticus Sh29/312/L2
KEGG pathway shh03070
Class: Environmental Information Processing > Membrane transport
